1262895.0 (lanl/friendlyNets): Phenylalanine, tyrosine and tryptophan biosynthesis
Organism: Eubacterium sp. CAG:86
18 reactions and 17 genes.
The model file names no subsystems; reactions are grouped by the subsystem or pathway that their identifiers have in BiGG, VMH, KEGG or MetaCyc, so a group may be only a fragment of its pathway.

1. ATP:shikimate 3-phosphotransferase, EC 2.7.1.71
   Shikimate + ATP -> 3-phosphoshikimate + ADP + H+  (cytosol)
   Genes: CCX84824.1 or CCX84871.1

2. Phosphoenolpyruvate:3-phosphoshikimate 5-O-(1-carboxyvinyl)-transferase, EC 2.5.1.19
   Phosphoenolpyruvate + 3-phosphoshikimate <-> Phosphate + 5-O--1-Carboxyvinyl-3-phosphoshikimate  (cytosol)
   Genes: CCX84303.1

3. 5-O-(1-Carboxyvinyl)-3-phosphoshikimate phosphate-lyase (chorismate-forming), EC 4.2.3.5
   5-O--1-Carboxyvinyl-3-phosphoshikimate -> Phosphate + Chorismate  (cytosol)
   Genes: CCX81665.1

4. Chorismate pyruvate-lyase (amino-accepting), EC 4.1.3.27
   Chorismate + L-Glutamine -> Anthranilate + Pyruvate + L-Glutamate + H+  (cytosol)
   Genes: CCX84040.1 and CCX84038.1

5. N-(5-Phospho-D-ribosyl)anthranilate:pyrophosphate phosphoribosyl-transferase, EC 2.4.2.18
   Anthranilate + PRPP -> PPi + H+ + N-5-phosphoribosyl-anthranilate  (cytosol)
   Genes: CCX84652.1

6. N-(5-Phospho-beta-D-ribosyl)anthranilate ketol-isomerase, EC 5.3.1.24
   N-5-phosphoribosyl-anthranilate <-> 1-(2-carboxyphenylamino)-1-deoxyribulose 5-phosphate  (cytosol)
   Genes: CCX84035.1

7. 1-(2-Carboxyphenylamino)-1-deoxy-D-ribulose-5-phosphate carboxy-lyase(cyclizing), EC 4.1.1.48
   H+ + 1-(2-carboxyphenylamino)-1-deoxyribulose 5-phosphate -> H2O + CO2 + Indoleglycerol phosphate  (cytosol)
   Genes: CCX84036.1

8. (1S,2R)-1-C-(indol-3-yl)glycerol 3-phosphate D-glyceraldehyde-3-phosphate-lyase, EC 4.1.2.8, 4.2.1.20
   Indoleglycerol phosphate <-> Glyceraldehyde3-phosphate + indol  (cytosol)
   Genes: CCX84034.1 and CCX84033.1

9. L-serine hydro-lyase (adding indole; L-tryptophan-forming), EC 4.2.1.122, 4.2.1.20
   L-Serine + indol -> L-Tryptophan + H2O  (cytosol)
   Genes: CCX84034.1 and CCX84033.1

10. Chorismate pyruvatemutase, EC 5.4.99.5
   Chorismate -> Prephenate  (cytosol)
   Genes: CCX85097.1 or CCX85097.1

11. Prephenate:NAD+ oxidoreductase(decarboxylating), EC 1.3.1.12
   Prephenate + NAD -> p-hydroxyphenylpyruvate + NADH + CO2  (cytosol)
   Genes: CCX84303.1 or CCX82942.1

12. Prephenate:NADP+ oxidoreductase(decarboxylating), EC 1.3.1.13
   NADP + Prephenate -> NADPH + CO2 + p-hydroxyphenylpyruvate  (cytosol)
   Genes: CCX82942.1

13. prephenate hydro-lyase (decarboxylating; phenylpyruvate-forming), EC 4.2.1.51, 4.2.1.91
   H+ + Prephenate -> Phenylpyruvate + H2O + CO2  (cytosol)
   Genes: CCX85097.1 or CCX85097.1

14. chorismate pyruvate-lyase (amino-accepting; anthranilate-forming), EC 4.1.3.27
   NH3 + Chorismate -> H2O + Pyruvate + H+ + Anthranilate  (cytosol)
   Genes: CCX84040.1 and CCX84038.1

15. Shikimate:NADP+ 3-oxidoreductase, EC 1.1.1.25, 1.1.1.282
   NADP + Shikimate <-> 3-Dehydroshikimate + NADPH + H+  (cytosol)
   Genes: CCX84872.1

16. Phosphoenolpyruvate:D-erythrose-4-phosphate C-(1-carboxyvinyl)transferase (phosphate hydrolysing, 2-carboxy-2-oxoethyl-forming), EC 2.5.1.54, 4.1.2.15
   H2O + Phosphoenolpyruvate + D-Erythrose4-phosphate -> Phosphate + DAHP  (cytosol)
   Genes: CCX82194.1

17. 2-Dehydro-3-deoxy-D-arabino-heptonate 7-phosphate phosphate-lyase (cyclyzing), EC 4.2.3.4
   DAHP -> 5-Dehydroquinate + Phosphate  (cytosol)
   Genes: CCX82332.1

18. 3-Dehydroquinate hydro-lyase, EC 4.2.1.10
   5-Dehydroquinate -> H2O + 3-Dehydroshikimate  (cytosol)
   Genes: CCX84870.1